A KEGG organism pathway
Organism: Vreelandella sp. F11 (Prokaryotes > Bacteria > other Gammaproteobacteria > Vreelandella)
Projected from a reference pathway through KEGG orthologs, so not all of it need apply to this organism.
Only part of this genome's gene assignments is listed here.

## Reaction sequence 1
1. Sedoheptulose 7-phosphate <=> D-glycero-beta-D-manno-Heptose 7-phosphate (R05645, EC 5.3.1.28). Catalysed by D-sedoheptulose 7-phosphate isomerase: ACFIOZ_08465.
2. D-glycero-beta-D-manno-Heptose 7-phosphate => D-glycero-beta-D-manno-Heptose 1,7-bisphosphate. ATP + D-glycero-beta-D-manno-Heptose 7-phosphate <=> ADP + D-glycero-beta-D-manno-Heptose 1,7-bisphosphate (R05646, EC 2.7.1.167). Catalysed by D-beta-D-heptose 7-phosphate kinase / D-beta-D-heptose 1-phosphate adenosyltransferase: hldE (ACFIOZ_00095).
3. D-glycero-beta-D-manno-Heptose 1,7-bisphosphate => D-glycero-beta-D-manno-Heptose 1-phosphate. D-glycero-beta-D-manno-Heptose 1,7-bisphosphate + H2O <=> D-glycero-beta-D-manno-Heptose 1-phosphate + Orthophosphate (R05647, EC 3.1.3.82). Catalysed by D-glycero-D-manno-heptose 1,7-bisphosphate phosphatase: gmhB (ACFIOZ_00025).
4. D-glycero-beta-D-manno-Heptose 1-phosphate => ADP-D-glycero-beta-D-manno-heptose. ATP + D-glycero-beta-D-manno-Heptose 1-phosphate <=> Diphosphate + ADP-D-glycero-beta-D-manno-heptose (R05644, EC 2.7.7.70). Catalysed by D-beta-D-heptose 7-phosphate kinase / D-beta-D-heptose 1-phosphate adenosyltransferase: hldE.
5. ADP-D-glycero-beta-D-manno-heptose <=> ADP-L-glycero-beta-D-manno-heptose (R05176, EC 5.1.3.20). Catalysed by ADP-L-glycero-D-manno-heptose 6-epimerase: rfaD (ACFIOZ_00040).

## Reaction sequence 2 (genes listed for only part of it)
1. D-Fructose 6-phosphate => D-Glucosamine 6-phosphate. Reaction R00768.
2. D-Glucosamine 6-phosphate => alpha-D-Glucosamine 1-phosphate. Reaction R02060.
3. alpha-D-Glucosamine 1-phosphate => N-Acetyl-alpha-D-glucosamine 1-phosphate. Acetyl-CoA + alpha-D-Glucosamine 1-phosphate <=> CoA + N-Acetyl-alpha-D-glucosamine 1-phosphate (R05332, EC 2.3.1.157). Catalysed by bifunctional UDP-N-acetylglucosamine pyrophosphorylase / glucosamine-1-phosphate N-acetyltransferase: glmU (ACFIOZ_21945).
4. N-Acetyl-alpha-D-glucosamine 1-phosphate => UDP-N-acetyl-alpha-D-glucosamine. UTP + N-Acetyl-alpha-D-glucosamine 1-phosphate <=> Diphosphate + UDP-N-acetyl-alpha-D-glucosamine (R00416, EC 2.7.7.23). Catalysed by bifunctional UDP-N-acetylglucosamine pyrophosphorylase / glucosamine-1-phosphate N-acetyltransferase: glmU.
5. UDP-N-acetyl-alpha-D-glucosamine => UDP-N-acetyl-3-(1-carboxyvinyl)-D-glucosamine. Phosphoenolpyruvate + UDP-N-acetyl-alpha-D-glucosamine <=> UDP-N-acetyl-3-(1-carboxyvinyl)-D-glucosamine + Orthophosphate (R00660, EC 2.5.1.7). Catalysed by UDP-N-acetylglucosamine 1-carboxyvinyltransferase: murA (ACFIOZ_08390).
6. UDP-N-acetyl-3-(1-carboxyvinyl)-D-glucosamine => UDP-N-acetylmuramate. UDP-N-acetylmuramate + NAD+ <=> UDP-N-acetyl-3-(1-carboxyvinyl)-D-glucosamine + NADH + H+ (R03191, EC 1.3.1.98). Catalysed by UDP-N-acetylmuramate dehydrogenase: murB (ACFIOZ_08645). Alternatively: UDP-N-acetylmuramate + NADP+ <=> UDP-N-acetyl-3-(1-carboxyvinyl)-D-glucosamine + NADPH + H+ (R03192, EC 1.3.1.98). Catalysed by UDP-N-acetylmuramate dehydrogenase: murB.

## Reaction sequence 3
1. alpha-D-Glucose => alpha-D-Glucose 6-phosphate. ATP + alpha-D-Glucose <=> ADP + alpha-D-Glucose 6-phosphate (R01786, EC 2.7.1.2). Catalysed by glucokinase: glk (ACFIOZ_13005).
2. alpha-D-Glucose 6-phosphate => D-Glucose 1-phosphate. D-Glucose 1-phosphate <=> alpha-D-Glucose 6-phosphate (R00959, EC 5.4.2.2). Catalysed by phosphoglucomutase: pgm (ACFIOZ_07375); phosphomannomutase / phosphoglucomutase: ACFIOZ_02470.
3. D-Glucose 1-phosphate => UDP-glucose. UTP + D-Glucose 1-phosphate <=> Diphosphate + UDP-glucose (R00289, EC 2.7.7.9). Catalysed by UTP--glucose-1-phosphate uridylyltransferase: galU (ACFIOZ_10600).

## Reaction sequence 4 (genes listed for only part of it)
1. D-Ribulose 5-phosphate => D-Arabinose 5-phosphate. Reaction R01530.
2. D-Arabinose 5-phosphate => 3-Deoxy-D-manno-octulosonate 8-phosphate. 3-Deoxy-D-manno-octulosonate 8-phosphate + Orthophosphate <=> Phosphoenolpyruvate + D-Arabinose 5-phosphate + H2O (R03254, EC 2.5.1.55). Catalysed by 2-dehydro-3-deoxyphosphooctonate aldolase (KDO 8-P synthase): kdsA (ACFIOZ_03655).
3. 3-Deoxy-D-manno-octulosonate 8-phosphate => 3-Deoxy-D-manno-octulosonate. Reaction R03350.
4. 3-Deoxy-D-manno-octulosonate => CMP-3-deoxy-D-manno-octulosonate. CTP + 3-Deoxy-D-manno-octulosonate <=> Diphosphate + CMP-3-deoxy-D-manno-octulosonate (R03351, EC 2.7.7.38). Catalysed by 3-deoxy-manno-octulosonate cytidylyltransferase (CMP-KDO synthetase): kdsB (ACFIOZ_08635).

## Reaction sequence 5 (genes listed for only part of it)
1. Sedoheptulose 7-phosphate <=> D-glycero-alpha-D-manno-Heptose 7-phosphate (R09769, EC 5.3.1.28). Catalysed by D-sedoheptulose 7-phosphate isomerase: ACFIOZ_08465.
2. D-glycero-alpha-D-manno-Heptose 7-phosphate => D-glycero-alpha-D-manno-Heptose 1,7-bisphosphate. Reaction R09770.
3. D-glycero-alpha-D-manno-Heptose 1,7-bisphosphate => D-glycero-alpha-D-manno-Heptose 1-phosphate. D-glycero-alpha-D-manno-Heptose 1,7-bisphosphate + H2O <=> D-glycero-alpha-D-manno-Heptose 1-phosphate + Orthophosphate (R09771, EC 3.1.3.83). Catalysed by D-glycero-D-manno-heptose 1,7-bisphosphate phosphatase: gmhB.
4. D-glycero-alpha-D-manno-Heptose 1-phosphate => GDP-D-glycero-alpha-D-manno-heptose. Reaction R09772.

## Reaction sequence 6 (genes listed for only part of it)
1. D-Mannose => D-Mannose 6-phosphate. Reaction R01326.
2. D-Mannose 6-phosphate <=> D-Mannose 1-phosphate (R01818, EC 5.4.2.8). Catalysed by phosphomannomutase / phosphoglucomutase: ACFIOZ_02470.
3. D-Mannose 1-phosphate => GDP-mannose. GTP + D-Mannose 1-phosphate <=> Diphosphate + GDP-mannose (R00885, EC 2.7.7.13). Catalysed by mannose-1-phosphate guanylyltransferase: ACFIOZ_05910.

## Further reactions
UDP-N-acetyl-alpha-D-glucosamine => UDP-2-acetamido-2,6-dideoxy-beta-L-arabino-hexos-4-ulose. UDP-N-acetyl-alpha-D-glucosamine <=> UDP-2-acetamido-2,6-dideoxy-beta-L-arabino-hexos-4-ulose + H2O (R09697, EC 4.2.1.115). Catalysed by UDP-N-acetylglucosamine 4,6-dehydratase: pseB (ACFIOZ_18025).
dTDP-glucose => dTDP-4-oxo-6-deoxy-D-glucose. dTDP-glucose <=> dTDP-4-oxo-6-deoxy-D-glucose + H2O (R06513, EC 4.2.1.46). Catalysed by dTDP-glucose 4,6-dehydratase: rfbB (ACFIOZ_07230), rfbB (ACFIOZ_07285).
alpha-D-Glucose 6-phosphate <=> D-Fructose 6-phosphate (R13199, EC 5.3.1.9). Catalysed by glucose-6-phosphate isomerase: pgi (ACFIOZ_07965), pgi (ACFIOZ_13200).

This pathway is Biosynthesis of nucleotide sugars - Vreelandella sp. F11.
KEGG pathway vre01250
Class: Pathway map

## Modules complete in this genome
CMP-KDO biosynthesis, ribulose-5P => CMP-KDO (M00063)
ADP-LDmanHep biosynthesis, sedoheptulose-7P => ADP-LDmanHep (M00064)
UDP-Glc biosynthesis, Glc => UDP-Glc (M00549)
dTDP-L-Rha biosynthesis, Glc-1P => dTDP-L-Rha (M00793)
UDP-GlcNAc biosynthesis, prokaryotes, Fru-6P => UDP-GlcNAc (M00909)
UDP-MurNAc biosynthesis, Fru-6P => UDP-MurNAc (M00995)
